Pathway: Lipopolysaccharide biosynthesis - Vibrio parahaemolyticus O1:Kuk FDA_R31
KEGG pathway vpf00540
Organism: Vibrio parahaemolyticus O1:Kuk FDA_R31 (Prokaryotes > Bacteria > other Gammaproteobacteria > Vibrio)
Derived from the reference map by orthology, which does not show that the pathway is active here.
Class: Metabolism > Glycan biosynthesis and metabolism

KDO2-lipid A biosynthesis, Raetz pathway, LpxL-LpxM type (module M00060, complete in this genome)
(1) UDP-N-acetyl-alpha-D-glucosamine => UDP-3-O-(3-hydroxytetradecanoyl)-N-acetylglucosamine. (3R)-3-Hydroxytetradecanoyl-[acyl-carrier protein] + UDP-N-acetyl-alpha-D-glucosamine <=> Acyl-carrier protein + UDP-3-O-(3-hydroxytetradecanoyl)-N-acetylglucosamine (R04567, EC 2.3.1.129). Catalysed by UDP-N-acetylglucosamine acyltransferase: M634_13925.
(2) UDP-3-O-(3-hydroxytetradecanoyl)-N-acetylglucosamine => UDP-3-O-(3-hydroxytetradecanoyl)-D-glucosamine. UDP-3-O-(3-hydroxytetradecanoyl)-N-acetylglucosamine + H2O <=> UDP-3-O-(3-hydroxytetradecanoyl)-D-glucosamine + Acetate (R04587, EC 3.5.1.108). Catalysed by UDP-3-O-[3-hydroxymyristoyl] N-acetylglucosamine deacetylase: lpxC (M634_04220).
(3) UDP-3-O-(3-hydroxytetradecanoyl)-D-glucosamine => UDP-2,3-bis(3-hydroxytetradecanoyl)glucosamine. UDP-3-O-(3-hydroxytetradecanoyl)-D-glucosamine + (3R)-3-Hydroxytetradecanoyl-[acyl-carrier protein] <=> UDP-2,3-bis(3-hydroxytetradecanoyl)glucosamine + Acyl-carrier protein (R04550, EC 2.3.1.191). Catalysed by UDP-3-O-[3-hydroxymyristoyl] glucosamine N-acyltransferase: lpxD (M634_13935).
(4) UDP-2,3-bis(3-hydroxytetradecanoyl)glucosamine => Lipid X. UDP-2,3-bis(3-hydroxytetradecanoyl)glucosamine + H2O <=> UMP + Lipid X (R04549, EC 3.6.1.54). Catalysed by UDP-2,3-diacylglucosamine hydrolase: M634_07655.
(5) UDP-2,3-bis(3-hydroxytetradecanoyl)glucosamine + Lipid X => Lipid A disaccharide. UDP-2,3-bis(3-hydroxytetradecanoyl)glucosamine + Lipid X <=> UDP + Lipid A disaccharide (R04606, EC 2.4.1.182). Catalysed by lipid-A-disaccharide synthase: lpxB (M634_13920).
(6) Lipid A disaccharide => 2,3,2'3'-Tetrakis(3-hydroxytetradecanoyl)-D-glucosaminyl-1,6-beta-D-glucosamine 1,4'-bisphosphate. ATP + Lipid A disaccharide <=> ADP + 2,3,2'3'-Tetrakis(3-hydroxytetradecanoyl)-D-glucosaminyl-1,6-beta-D-glucosamine 1,4'-bisphosphate (R04657, EC 2.7.1.130). Catalysed by tetraacyldisaccharide 4'-kinase: M634_06925.
(7) 2,3,2'3'-Tetrakis(3-hydroxytetradecanoyl)-D-glucosaminyl-1,6-beta-D-glucosamine 1,4'-bisphosphate => 3-Deoxy-D-manno-octulosonyl-lipid IV(A). 2,3,2'3'-Tetrakis(3-hydroxytetradecanoyl)-D-glucosaminyl-1,6-beta-D-glucosamine 1,4'-bisphosphate + CMP-3-deoxy-D-manno-octulosonate <=> 3-Deoxy-D-manno-octulosonyl-lipid IV(A) + CMP (R04658, EC 2.4.99.12). Catalysed by 3-deoxy-D-manno-octulosonic-acid transferase: M634_03050.
(8) 3-Deoxy-D-manno-octulosonyl-lipid IV(A) => KDO2-lipid IVA. 3-Deoxy-D-manno-octulosonyl-lipid IV(A) + CMP-3-deoxy-D-manno-octulosonate <=> KDO2-lipid IVA + CMP (R05074, EC 2.4.99.13). Catalysed by 3-deoxy-D-manno-octulosonic-acid transferase: M634_03050.
(9) KDO2-lipid IVA => Lauroyl-KDO2-lipid IV(A). Dodecanoyl-[acyl-carrier protein] + KDO2-lipid IVA <=> Lauroyl-KDO2-lipid IV(A) + Acyl-carrier protein (R05146, EC 2.3.1.241). Catalysed by Kdo2-lipid IVA lauroyltransferase/acyltransferase: M634_02920, M634_14925, M634_10245.
(10) Lauroyl-KDO2-lipid IV(A) => KDO2-lipid A. Tetradecanoyl-[acp] + Lauroyl-KDO2-lipid IV(A) <=> KDO2-lipid A + Acyl-carrier protein (R05075, EC 2.3.1.243). Catalysed by lauroyl-Kdo2-lipid IVA myristoyltransferase: M634_03060.

Further reactions
- 1-Dephospho-KDO2-lipid A => 1-PEtN-KDO2-lipid A. Phosphatidylethanolamine + 1-Dephospho-KDO2-lipid A <=> Diacylglycerol + 1-PEtN-KDO2-lipid A (R12202, EC 2.7.8.43). Catalysed by lipid A ethanolaminephosphotransferase: M634_20260.
- 4'-Dephosphorylated 1-PEtN-KDO-lipid A => H. pylori KDO-lipid A. 4'-Dephosphorylated 1-PEtN-KDO-lipid A + H2O <=> H. pylori KDO-lipid A + (R)-3-(Tetradecanoyloxy)hexadecanoic acid (R12204, EC 3.1.1.-). Catalysed by lipid A 3-O-deacylase: M634_06970.
- 3-Deoxy-D-manno-octulosonyl-lipid IV(A) => 4-O-Phospho-alpha-Kdo-(2->6)-lipid IVA. 3-Deoxy-D-manno-octulosonyl-lipid IV(A) + ATP <=> 4-O-Phospho-alpha-Kdo-(2->6)-lipid IVA + ADP (R09767, EC 2.7.1.166). Catalysed by 3-deoxy-D-manno-octulosonic acid kinase: M634_02995.
- (9Z)-Hexadec-9-enoyl-KDO2-lipid IV(A) => Palmitoleoyl-myristoyl-KDO2-lipid A. Tetradecanoyl-[acp] + (9Z)-Hexadec-9-enoyl-KDO2-lipid IV(A) <=> Palmitoleoyl-myristoyl-KDO2-lipid A + Acyl-carrier protein (R12197, EC 2.3.1.243). Catalysed by lauroyl-Kdo2-lipid IVA myristoyltransferase: M634_03060.
- KDO2-lipid A => KDO2-lipid A 1-(2-aminoethyl diphosphate). Phosphatidylethanolamine + KDO2-lipid A <=> Diacylglycerol + KDO2-lipid A 1-(2-aminoethyl diphosphate) (R11555, EC 2.7.8.43). Catalysed by lipid A ethanolaminephosphotransferase: M634_20260.
- KDO2-lipid A 1-(2-aminoethyl diphosphate) => KDO2-lipid A 1,4'-bis(2-aminoethyl diphosphate). Phosphatidylethanolamine + KDO2-lipid A 1-(2-aminoethyl diphosphate) <=> Diacylglycerol + KDO2-lipid A 1,4'-bis(2-aminoethyl diphosphate) (R11557, EC 2.7.8.43). Catalysed by lipid A ethanolaminephosphotransferase: M634_20260.
- KDO2-lipid A => 3'-O-Deacylated KDO2-lipid A. KDO2-lipid A + H2O <=> 3'-O-Deacylated KDO2-lipid A + (R)-3-(Tetradecanoyloxy)tetradecanoic acid (R12196, EC 3.1.1.-). Catalysed by lipid A 3-O-deacylase: M634_06970.
- D-Arabinose 5-phosphate => 3-Deoxy-D-manno-octulosonate 8-phosphate. 3-Deoxy-D-manno-octulosonate 8-phosphate + Orthophosphate <=> Phosphoenolpyruvate + D-Arabinose 5-phosphate + H2O (R03254, EC 2.5.1.55). Catalysed by 2-dehydro-3-deoxyphosphooctonate aldolase (KDO 8-P synthase): M634_05745.
- 3-Deoxy-D-manno-octulosonate => CMP-3-deoxy-D-manno-octulosonate. CTP + 3-Deoxy-D-manno-octulosonate <=> Diphosphate + CMP-3-deoxy-D-manno-octulosonate (R03351, EC 2.7.7.38). Catalysed by 3-deoxy-manno-octulosonate cytidylyltransferase (CMP-KDO synthetase): M634_06935.
- Sedoheptulose 7-phosphate <=> D-glycero-beta-D-manno-Heptose 7-phosphate (R05645, EC 5.3.1.28). Catalysed by D-sedoheptulose 7-phosphate isomerase: gmhA (M634_13835).
- D-glycero-beta-D-manno-Heptose 7-phosphate => D-glycero-beta-D-manno-Heptose 1,7-bisphosphate. ATP + D-glycero-beta-D-manno-Heptose 7-phosphate <=> ADP + D-glycero-beta-D-manno-Heptose 1,7-bisphosphate (R05646, EC 2.7.1.167). Catalysed by D-beta-D-heptose 7-phosphate kinase / D-beta-D-heptose 1-phosphate adenosyltransferase: M634_04035.
- D-glycero-beta-D-manno-Heptose 1,7-bisphosphate => D-glycero-beta-D-manno-Heptose 1-phosphate. D-glycero-beta-D-manno-Heptose 1,7-bisphosphate + H2O <=> D-glycero-beta-D-manno-Heptose 1-phosphate + Orthophosphate (R05647, EC 3.1.3.82). Catalysed by D-glycero-D-manno-heptose 1,7-bisphosphate phosphatase: M634_05455.
- D-glycero-beta-D-manno-Heptose 1-phosphate => ADP-D-glycero-beta-D-manno-heptose. ATP + D-glycero-beta-D-manno-Heptose 1-phosphate <=> Diphosphate + ADP-D-glycero-beta-D-manno-heptose (R05644, EC 2.7.7.70). Catalysed by D-beta-D-heptose 7-phosphate kinase / D-beta-D-heptose 1-phosphate adenosyltransferase: M634_04035.
- ADP-D-glycero-beta-D-manno-heptose <=> ADP-L-glycero-beta-D-manno-heptose (R05176, EC 5.1.3.20). Catalysed by ADP-L-glycero-D-manno-heptose 6-epimerase: rfaD (M634_03065).
- Sedoheptulose 7-phosphate <=> D-glycero-alpha-D-manno-Heptose 7-phosphate (R09769, EC 5.3.1.28). Catalysed by D-sedoheptulose 7-phosphate isomerase: gmhA.
- D-glycero-alpha-D-manno-Heptose 1,7-bisphosphate => D-glycero-alpha-D-manno-Heptose 1-phosphate. D-glycero-alpha-D-manno-Heptose 1,7-bisphosphate + H2O <=> D-glycero-alpha-D-manno-Heptose 1-phosphate + Orthophosphate (R09771, EC 3.1.3.83). Catalysed by D-glycero-D-manno-heptose 1,7-bisphosphate phosphatase: M634_05455.
- Octadecanoyl-[acyl-carrier protein] + H. pylori KDO2-lipid IVA <=> Stearoyl-KDO2-lipid IVA + Acyl-carrier protein (R12193, EC 2.3.1.-). Catalysed by Kdo2-lipid IVA lauroyltransferase/acyltransferase: M634_02920, M634_14925, M634_10245.
- D-Arabinose 5-phosphate <=> D-Ribulose 5-phosphate (R01530, EC 5.3.1.13). Catalysed by arabinose-5-phosphate isomerase: M634_15865.
- 3-Deoxy-D-manno-octulosonyl-lipid IV(A) + CMP-3-deoxy-D-manno-octulosonate <=> Di[3-deoxy-D-manno-octulosonyl]-lipid IV(A) + CMP (R06285, EC 2.4.99.13). Catalysed by 3-deoxy-D-manno-octulosonic-acid transferase: M634_03050.

Other genes on the map
- M634_03055: ADP-heptose--LPS heptosyltransferase [K02843; EC 2.4.99.24]

Modules complete in this genome
- KDO2-lipid A biosynthesis, Raetz pathway, LpxL-LpxM type (M00060)
